Tyrosine metabolism in Staphylococcus aureus M0994
Subsystem of AGORA2 Staphylococcus aureus M0994, a genome-scale metabolic model of Staphylococcus aureus M0994, version 2.01. It holds 3 reactions and 4 genes.

1. prephenate dehydrogenase (PPND), EC 1.3.1.12
   NAD+ + Prephenate => 3-(4-hydroxyphenyl)pyruvate + CO2 + NADH  (cytosol)
   Genes: 1169258.3.825_15.peg

2. Tyrosine Transaminase (TYRTA), EC 2.6.1.1, 2.6.1.5, 2.6.1.57, 2.6.1.9
   2-Oxoglutarate + L-tyrosine <=> 3-(4-hydroxyphenyl)pyruvate + L-glutamate  (cytosol)
   Genes: 1169258.3.1462_21.peg or 1169258.3.209_17.peg

3. PrephenateNADP+ oxidoreductase(decarboxylating) (PPND2), EC 1.3.1.13
   NADP+ + Prephenate => 3-(4-hydroxyphenyl)pyruvate + CO2 + NADPH  (cytosol)
   Genes: WUQ_RS08195

Genes: 1169258.3.825_15.peg, WUQ_RS08195, 1169258.3.1462_21.peg, 1169258.3.209_17.peg